Pathway: Butanoate metabolism - Staphylococcus epidermidis ATCC 12228
KEGG pathway sep00650
Organism: Staphylococcus epidermidis ATCC 12228 (Prokaryotes > Bacteria > Bacilli > Staphylococcus)
Genes are placed on KEGG's reference pathway by orthology. The organism may not use every step.
Class: Metabolism > Carbohydrate metabolism

[Reactions]
* Acetyl-CoA <=> Acetoacetyl-CoA. 2 Acetyl-CoA <=> CoA + Acetoacetyl-CoA (R00238, EC 2.3.1.9). Catalysed by acetyl-CoA C-acetyltransferase: SE_2384, SE_0346.
* Acetoacetyl-CoA + Acetyl-CoA => (S)-3-Hydroxy-3-methylglutaryl-CoA. (S)-3-Hydroxy-3-methylglutaryl-CoA + CoA <=> Acetyl-CoA + H2O + Acetoacetyl-CoA (R01978, EC 2.3.3.10). Catalysed by hydroxymethylglutaryl-CoA synthase: SE_2110.
* 4-Aminobutanoate <=> Succinate semialdehyde. 4-Aminobutanoate + 2-Oxoglutarate <=> Succinate semialdehyde + L-Glutamate (R01648, EC 2.6.1.19). Catalysed by 4-aminobutyrate aminotransferase: SE_2148.
* Propan-2-ol <=> Acetone. Propan-2-ol + NAD+ <=> Acetone + NADH + H+ (R10703, EC 1.1.1.-). Catalysed by alcohol dehydrogenase: SE_2098.
* Succinate <=> Fumarate. Quinone + Succinate <=> Hydroquinone + Fumarate (R02164, EC 1.3.5.1). Catalysed by succinate dehydrogenase flavoprotein subunit: SE_0841; succinate dehydrogenase iron-sulfur subunit: SE_0842; succinate dehydrogenase cytochrome b subunit: SE_0840.
* Pyruvate => Acetyl-CoA. Acetyl-CoA + Formate <=> CoA + Pyruvate (R00212, EC 2.3.1.54). Catalysed by formate C-acetyltransferase: SE_0214.
* Pyruvate => (S)-2-Acetolactate. (S)-2-Acetolactate + CO2 <=> 2 Pyruvate (R00226, EC 2.2.1.6). Catalysed by acetolactate synthase I/II/III large subunit: SE_1655, SE_2144; acetolactate synthase I/III small subunit: SE_1656.
* (S)-2-Acetolactate => (R)-Acetoin. (S)-2-Acetolactate <=> (R)-Acetoin + CO2 (R02948, EC 4.1.1.5). Catalysed by acetolactate decarboxylase: SE_2143.
* (R)-Acetoin <=> (R,R)-Butane-2,3-diol. (R,R)-Butane-2,3-diol + NAD+ <=> (R)-Acetoin + NADH + H+ (R02946, EC 1.1.1.4). Catalysed by (R,R)-butanediol dehydrogenase / meso-butanediol dehydrogenase / diacetyl reductase: SE_2019; meso-butanediol dehydrogenase / (S,S)-butanediol dehydrogenase / diacetyl reductase: SE_2225, SE_0197.
* Diacetyl => (R)-Acetoin. (R)-Acetoin + NAD+ <=> Diacetyl + NADH + H+ (R02855, EC 1.1.1.303). Catalysed by (R,R)-butanediol dehydrogenase / meso-butanediol dehydrogenase / diacetyl reductase: SE_2019; meso-butanediol dehydrogenase / (S,S)-butanediol dehydrogenase / diacetyl reductase: SE_2225, SE_0197.
* Diacetyl => (S)-Acetoin. Diacetyl + NADH + H+ <=> (S)-Acetoin + NAD+ (R09078, EC 1.1.1.304). Catalysed by meso-butanediol dehydrogenase / (S,S)-butanediol dehydrogenase / diacetyl reductase: SE_2225, SE_0197.
* (S)-Acetoin <=> (S,S)-Butane-2,3-diol. (S,S)-Butane-2,3-diol + NAD+ <=> (S)-Acetoin + NADH + H+ (R03707, EC 1.1.1.76). Catalysed by meso-butanediol dehydrogenase / (S,S)-butanediol dehydrogenase / diacetyl reductase: SE_2225, SE_0197.
* Pyruvate => Acetyl-CoA. 2 Reduced ferredoxin + Acetyl-CoA + CO2 + 2 H+ <=> 2 Oxidized ferredoxin + Pyruvate + CoA (R01196, EC 1.2.7.11). Catalysed by 2-oxoglutarate/2-oxoacid ferredoxin oxidoreductase subunit alpha: SE_0967; 2-oxoglutarate/2-oxoacid ferredoxin oxidoreductase subunit beta: SE_0968.
* Butanal => Butanoyl-CoA. Butanal + CoA + NAD+ <=> Butanoyl-CoA + NADH + H+ (R01172, EC 1.2.1.10). Catalysed by acetaldehyde dehydrogenase / alcohol dehydrogenase: SE_0506.
* meso-2,3-Butanediol <=> (S)-Acetoin. meso-2,3-Butanediol + NAD+ <=> (S)-Acetoin + NADH + H+ (R10504, EC 1.1.1.-). Catalysed by (R,R)-butanediol dehydrogenase / meso-butanediol dehydrogenase / diacetyl reductase: SE_2019.
* meso-2,3-Butanediol <=> (R)-Acetoin. meso-2,3-Butanediol + NAD+ <=> (R)-Acetoin + NADH + H+ (R10505, EC 1.1.1.-). Catalysed by meso-butanediol dehydrogenase / (S,S)-butanediol dehydrogenase / diacetyl reductase: SE_2225, SE_0197.

[Compounds on the reference map, across all species]
Pyruvate; Acetyl-CoA; L-Glutamate; 2-Oxoglutarate; Succinate; Succinyl-CoA; Fumarate; Methanol; Butanoyl-CoA; Acetoacetate; Acetone; Succinate semialdehyde; Butanoic acid; Acetoacetyl-CoA; 4-Aminobutanoate; (S)-3-Hydroxy-3-methylglutaryl-CoA; (R)-Malate; Diacetyl; (R)-Acetoin; Crotonoyl-CoA; 4-Hydroxybutanoic acid; (R)-3-Hydroxybutanoate; (S)-3-Hydroxybutanoyl-CoA; Maleic acid; Butanal; (S)-Acetoin; Propan-2-ol; Vinylacetyl-CoA; Glutaconyl-1-CoA; Butanoylphosphate; 2-Hydroxyglutarate; (R,R)-Butane-2,3-diol; (S,S)-Butane-2,3-diol; 2-Hydroxyglutaryl-CoA; (R)-3-Hydroxybutanoyl-CoA; (R)-3-((R)-3-Hydroxybutanoyloxy)butanoate; (S)-2-Acetolactate; 1-Butanol; Poly-beta-hydroxybutyrate; 3-Butynoate; 3-Butyn-1-al; 3-Butyn-1-ol; 4-Hydroxybutyryl-CoA; Methyl acetate; meso-2,3-Butanediol; Propane; Butane

[Related pathways]
* Glycolysis / Gluconeogenesis; Citrate cycle (TCA cycle); Alanine, aspartate and glutamate metabolism; Arginine and proline metabolism; Pyruvate metabolism; Vitamin B6 metabolism
